Fructose and mannose metabolism - Sphingopyxis sp. MG
KEGG pathway spho00051
Organism: Sphingopyxis sp. MG (Prokaryotes > Bacteria > Alphaproteobacteria > Sphingopyxis)
Projected from a reference pathway through KEGG orthologs, so not all of it need apply to this organism.
Class: Metabolism > Carbohydrate metabolism

## GDP-Man biosynthesis, Fru-6P => GDP-Man (module M01000, complete in this genome)
(1) D-Fructose 6-phosphate <=> D-Mannose 6-phosphate. D-Mannose 6-phosphate <=> D-Fructose 6-phosphate (R00772, EC 5.3.1.8). Catalysed by mannose-6-phosphate isomerase: C3E99_06865, C3E99_17555.
(2) D-Mannose 6-phosphate <=> D-Mannose 1-phosphate (R01818, EC 5.4.2.8). Catalysed by phosphomannomutase: C3E99_18235.
(3) D-Mannose 1-phosphate => GDP-mannose. GTP + D-Mannose 1-phosphate <=> Diphosphate + GDP-mannose (R00885, EC 2.7.7.13). Catalysed by mannose-1-phosphate guanylyltransferase: C3E99_06860.

## Further reactions
  D-Fructose 1,6-bisphosphate => D-Fructose 6-phosphate. D-Fructose 1,6-bisphosphate + H2O <=> D-Fructose 6-phosphate + Orthophosphate (R00762, EC 3.1.3.11). Catalysed by fructose-1,6-bisphosphatase II / sedoheptulose-1,7-bisphosphatase: glpX (C3E99_16410).
  D-Fructose 1,6-bisphosphate <=> D-Glyceraldehyde 3-phosphate. D-Fructose 1,6-bisphosphate <=> Glycerone phosphate + D-Glyceraldehyde 3-phosphate (R01068, EC 4.1.2.13). Catalysed by fructose-bisphosphate aldolase, class I: C3E99_08155.
  D-Glyceraldehyde 3-phosphate <=> Glycerone phosphate (R01015, EC 5.3.1.1). Catalysed by triosephosphate isomerase (TIM): C3E99_09295.
  D-Fructose 1-phosphate <=> Glycerone phosphate + D-Glyceraldehyde (R02568, EC 4.1.2.13). Catalysed by fructose-bisphosphate aldolase, class I: C3E99_08155.
  D-Mannose => D-Mannose 6-phosphate. Protein N(pi)-phospho-L-histidine + D-Mannose <=> Protein histidine + D-Mannose 6-phosphate (R02630, EC 2.7.1.191). Catalysed by mannose PTS system EIIA component: C3E99_14430.
  2,4-Diketo-3-deoxy-L-fuconate => (S)-Lactate. 2,4-Diketo-3-deoxy-L-fuconate + H2O <=> (S)-Lactate + Pyruvate (R10691, EC 3.7.1.26). Catalysed by 2,4-didehydro-3-deoxy-L-rhamnonate hydrolase: C3E99_14595.
  D-Allose 6-phosphate <=> D-Allulose 6-phosphate (R09030, EC 5.3.1.6). Catalysed by ribose 5-phosphate isomerase B: rpiB (C3E99_06595).
  L-Fucose => L-Fucono-1,5-lactone. L-Fucose + NAD+ <=> L-Fucono-1,5-lactone + NADH + H+ (R08926, EC 1.1.1.122). Catalysed by D-threo-aldose 1-dehydrogenase: C3E99_14625.
  L-Fucono-1,5-lactone => L-Fuconate. L-Fucono-1,5-lactone + H2O <=> L-Fuconate (R10689, EC 3.1.1.120). Catalysed by L-fucono-1,5-lactonase: C3E99_14620.
  2-Dehydro-3-deoxy-L-fuconate => 2,4-Diketo-3-deoxy-L-fuconate. 2-Dehydro-3-deoxy-L-fuconate + NAD+ <=> 2,4-Diketo-3-deoxy-L-fuconate + NADH + H+ (R10690, EC 1.1.1.434). Catalysed by 2-dehydro-3-deoxy-L-fuconate 4-dehydrogenase: C3E99_14610.

## Other genes on the map
  C3E99_14600: L-rhamnose mutarotase [K29028; EC 5.1.3.29]

## Modules complete in this genome
  GDP-Man biosynthesis, Fru-6P => GDP-Man (M01000)
